A KEGG organism pathway
Organism: Legionella pneumophila 2300/99 Alcoy (serogroup 1) (Prokaryotes > Bacteria > other Gammaproteobacteria > Legionella)
Projected from a reference pathway through KEGG orthologs, so not all of it need apply to this organism.

Reaction sequence 1:
1) Acetyl-[acyl-carrier protein] + Malonyl-[acyl-carrier protein] => Acetoacetyl-[acp]. Acetyl-[acyl-carrier protein] + Malonyl-[acyl-carrier protein] <=> Acetoacetyl-[acp] + CO2 + Acyl-carrier protein (R04355, EC 2.3.1.179, 2.3.1.41). Catalysed by 3-oxoacyl-[acyl-carrier-protein] synthase I: fabFc (lpa_00575), fabFn (lpa_00576); 3-oxoacyl-[acyl-carrier-protein] synthase II: fabB (lpa_00151), fabB (lpa_02054), lpa_02821.
2) Acetoacetyl-[acp] => (3R)-3-Hydroxybutanoyl-[acyl-carrier protein]. (3R)-3-Hydroxybutanoyl-[acyl-carrier protein] + NADP+ <=> Acetoacetyl-[acp] + NADPH + H+ (R04533, EC 1.1.1.100). Catalysed by 3-oxoacyl-[acyl-carrier protein] reductase: lpa_02052, lpa_03207.
3) (3R)-3-Hydroxybutanoyl-[acyl-carrier protein] => But-2-enoyl-[acyl-carrier protein]. (3R)-3-Hydroxybutanoyl-[acyl-carrier protein] <=> But-2-enoyl-[acyl-carrier protein] + H2O (R04428, EC 4.2.1.59). Catalysed by 3-hydroxyacyl-[acyl-carrier-protein] dehydratase: lpa_00768.
4) But-2-enoyl-[acyl-carrier protein] => Butyryl-[acp]. Butyryl-[acp] + NAD+ <=> But-2-enoyl-[acyl-carrier protein] + NADH + H+ (R04429, EC 1.3.1.9). Catalysed by enoyl-[acyl-carrier protein] reductase I: fabI (lpa_02680). Alternatively: Butyryl-[acp] + NADP+ <=> But-2-enoyl-[acyl-carrier protein] + NADPH + H+ (R04430, EC 1.3.1.10, 1.3.1.104). Catalysed by enoyl-[acyl-carrier protein] reductase I: fabI; enoyl-[acyl-carrier protein] reductase III: lpa_00572.
5) Butyryl-[acp] + Malonyl-[acyl-carrier protein] => 3-Oxohexanoyl-[acp]. Butyryl-[acp] + Malonyl-[acyl-carrier protein] <=> 3-Oxohexanoyl-[acp] + CO2 + Acyl-carrier protein (R04952, EC 2.3.1.179, 2.3.1.41). Catalysed by 3-oxoacyl-[acyl-carrier-protein] synthase I: fabFc, fabFn; 3-oxoacyl-[acyl-carrier-protein] synthase II: fabB, lpa_02821.
6) 3-Oxohexanoyl-[acp] => (3R)-3-Hydroxyhexanoyl-[acyl-carrier protein]. (3R)-3-Hydroxyhexanoyl-[acyl-carrier protein] + NADP+ <=> 3-Oxohexanoyl-[acp] + NADPH + H+ (R04953, EC 1.1.1.100). Catalysed by 3-oxoacyl-[acyl-carrier protein] reductase: lpa_02052, lpa_03207.
7) (3R)-3-Hydroxyhexanoyl-[acyl-carrier protein] => trans-Hex-2-enoyl-[acp]. (3R)-3-Hydroxyhexanoyl-[acyl-carrier protein] <=> trans-Hex-2-enoyl-[acp] + H2O (R04954, EC 4.2.1.59). Catalysed by 3-hydroxyacyl-[acyl-carrier-protein] dehydratase: lpa_00768.
8) trans-Hex-2-enoyl-[acp] => Hexanoyl-[acp]. Hexanoyl-[acp] + NAD+ <=> trans-Hex-2-enoyl-[acp] + NADH + H+ (R04955, EC 1.3.1.9). Catalysed by enoyl-[acyl-carrier protein] reductase I: fabI. Alternatively: Hexanoyl-[acp] + NADP+ <=> trans-Hex-2-enoyl-[acp] + NADPH + H+ (R04956, EC 1.3.1.10, 1.3.1.104). Catalysed by enoyl-[acyl-carrier protein] reductase I: fabI; enoyl-[acyl-carrier protein] reductase III: lpa_00572.
9) Hexanoyl-[acp] + Malonyl-[acyl-carrier protein] => 3-Oxooctanoyl-[acp]. Hexanoyl-[acp] + Malonyl-[acyl-carrier protein] <=> 3-Oxooctanoyl-[acp] + CO2 + Acyl-carrier protein (R04957, EC 2.3.1.179, 2.3.1.41). Catalysed by 3-oxoacyl-[acyl-carrier-protein] synthase I: fabFc, fabFn; 3-oxoacyl-[acyl-carrier-protein] synthase II: fabB, lpa_02821.
10) 3-Oxooctanoyl-[acp] => (3R)-3-Hydroxyoctanoyl-[acyl-carrier protein]. (3R)-3-Hydroxyoctanoyl-[acyl-carrier protein] + NADP+ <=> 3-Oxooctanoyl-[acp] + NADPH + H+ (R04536, EC 1.1.1.100). Catalysed by 3-oxoacyl-[acyl-carrier protein] reductase: lpa_02052, lpa_03207.
11) (3R)-3-Hydroxyoctanoyl-[acyl-carrier protein] => trans-Oct-2-enoyl-[acp]. (3R)-3-Hydroxyoctanoyl-[acyl-carrier protein] <=> trans-Oct-2-enoyl-[acp] + H2O (R04537, EC 4.2.1.59). Catalysed by 3-hydroxyacyl-[acyl-carrier-protein] dehydratase: lpa_00768.
12) trans-Oct-2-enoyl-[acp] => Octanoyl-[acp]. Octanoyl-[acp] + NAD+ <=> trans-Oct-2-enoyl-[acp] + NADH + H+ (R04958, EC 1.3.1.9). Catalysed by enoyl-[acyl-carrier protein] reductase I: fabI. Alternatively: Octanoyl-[acp] + NADP+ <=> trans-Oct-2-enoyl-[acp] + NADPH + H+ (R04959, EC 1.3.1.10, 1.3.1.104). Catalysed by enoyl-[acyl-carrier protein] reductase I: fabI; enoyl-[acyl-carrier protein] reductase III: lpa_00572.
13) Octanoyl-[acp] + Malonyl-[acyl-carrier protein] => 3-Oxodecanoyl-[acp]. Octanoyl-[acp] + Malonyl-[acyl-carrier protein] <=> 3-Oxodecanoyl-[acp] + CO2 + Acyl-carrier protein (R04960, EC 2.3.1.179, 2.3.1.41). Catalysed by 3-oxoacyl-[acyl-carrier-protein] synthase I: fabFc, fabFn; 3-oxoacyl-[acyl-carrier-protein] synthase II: fabB, lpa_02821.
14) 3-Oxodecanoyl-[acp] => (3R)-3-Hydroxydecanoyl-[acyl-carrier protein]. (3R)-3-Hydroxydecanoyl-[acyl-carrier protein] + NADP+ <=> 3-Oxodecanoyl-[acp] + NADPH (R04534, EC 1.1.1.100). Catalysed by 3-oxoacyl-[acyl-carrier protein] reductase: lpa_02052, lpa_03207.
15) (3R)-3-Hydroxydecanoyl-[acyl-carrier protein] => trans-Dec-2-enoyl-[acp]. (3R)-3-Hydroxydecanoyl-[acyl-carrier protein] <=> trans-Dec-2-enoyl-[acp] + H2O (R04535, EC 4.2.1.59). Catalysed by 3-hydroxyacyl-[acyl-carrier-protein] dehydratase: lpa_00768.
16) trans-Dec-2-enoyl-[acp] => Decanoyl-[acp]. Decanoyl-[acp] + NAD+ <=> trans-Dec-2-enoyl-[acp] + NADH + H+ (R04961, EC 1.3.1.9). Catalysed by enoyl-[acyl-carrier protein] reductase I: fabI. Alternatively: Decanoyl-[acp] + NADP+ <=> trans-Dec-2-enoyl-[acp] + NADPH + H+ (R04962, EC 1.3.1.10, 1.3.1.104). Catalysed by enoyl-[acyl-carrier protein] reductase I: fabI; enoyl-[acyl-carrier protein] reductase III: lpa_00572.
17) Decanoyl-[acp] + Malonyl-[acyl-carrier protein] => 3-Oxododecanoyl-[acp]. Decanoyl-[acp] + Malonyl-[acyl-carrier protein] <=> 3-Oxododecanoyl-[acp] + CO2 + Acyl-carrier protein (R04963, EC 2.3.1.179, 2.3.1.41). Catalysed by 3-oxoacyl-[acyl-carrier-protein] synthase I: fabFc, fabFn; 3-oxoacyl-[acyl-carrier-protein] synthase II: fabB, lpa_02821.
18) 3-Oxododecanoyl-[acp] => (3R)-3-Hydroxydodecanoyl-[acyl-carrier protein]. (3R)-3-Hydroxydodecanoyl-[acyl-carrier protein] + NADP+ <=> 3-Oxododecanoyl-[acp] + NADPH + H+ (R04964, EC 1.1.1.100). Catalysed by 3-oxoacyl-[acyl-carrier protein] reductase: lpa_02052, lpa_03207.
19) (3R)-3-Hydroxydodecanoyl-[acyl-carrier protein] => trans-Dodec-2-enoyl-[acp]. (3R)-3-Hydroxydodecanoyl-[acyl-carrier protein] <=> trans-Dodec-2-enoyl-[acp] + H2O (R04965, EC 4.2.1.59). Catalysed by 3-hydroxyacyl-[acyl-carrier-protein] dehydratase: lpa_00768.
20) trans-Dodec-2-enoyl-[acp] => Dodecanoyl-[acyl-carrier protein]. Dodecanoyl-[acyl-carrier protein] + NAD+ <=> trans-Dodec-2-enoyl-[acp] + NADH + H+ (R04724, EC 1.3.1.9). Catalysed by enoyl-[acyl-carrier protein] reductase I: fabI. Alternatively: Dodecanoyl-[acyl-carrier protein] + NADP+ <=> trans-Dodec-2-enoyl-[acp] + NADPH + H+ (R04725, EC 1.3.1.10, 1.3.1.104). Catalysed by enoyl-[acyl-carrier protein] reductase I: fabI; enoyl-[acyl-carrier protein] reductase III: lpa_00572.
21) Dodecanoyl-[acyl-carrier protein] + Malonyl-[acyl-carrier protein] => 3-Oxotetradecanoyl-[acp]. Dodecanoyl-[acyl-carrier protein] + Malonyl-[acyl-carrier protein] <=> 3-Oxotetradecanoyl-[acp] + CO2 + Acyl-carrier protein (R04726, EC 2.3.1.179, 2.3.1.41). Catalysed by 3-oxoacyl-[acyl-carrier-protein] synthase I: fabFc, fabFn; 3-oxoacyl-[acyl-carrier-protein] synthase II: fabB, lpa_02821.
22) 3-Oxotetradecanoyl-[acp] => (3R)-3-Hydroxytetradecanoyl-[acyl-carrier protein]. (3R)-3-Hydroxytetradecanoyl-[acyl-carrier protein] + NADP+ <=> 3-Oxotetradecanoyl-[acp] + NADPH + H+ (R04566, EC 1.1.1.100). Catalysed by 3-oxoacyl-[acyl-carrier protein] reductase: lpa_02052, lpa_03207.
23) (3R)-3-Hydroxytetradecanoyl-[acyl-carrier protein] => trans-Tetradec-2-enoyl-[acp]. (3R)-3-Hydroxytetradecanoyl-[acyl-carrier protein] <=> trans-Tetradec-2-enoyl-[acp] + H2O (R04568, EC 4.2.1.59). Catalysed by 3-hydroxyacyl-[acyl-carrier-protein] dehydratase: lpa_00768.
24) trans-Tetradec-2-enoyl-[acp] => Tetradecanoyl-[acp]. Tetradecanoyl-[acp] + NAD+ <=> trans-Tetradec-2-enoyl-[acp] + NADH + H+ (R04966, EC 1.3.1.9). Catalysed by enoyl-[acyl-carrier protein] reductase I: fabI. Alternatively: Tetradecanoyl-[acp] + NADP+ <=> trans-Tetradec-2-enoyl-[acp] + NADPH + H+ (R04967, EC 1.3.1.10, 1.3.1.104). Catalysed by enoyl-[acyl-carrier protein] reductase I: fabI; enoyl-[acyl-carrier protein] reductase III: lpa_00572.
25) Tetradecanoyl-[acp] + Malonyl-[acyl-carrier protein] => 3-Oxohexadecanoyl-[acp]. Tetradecanoyl-[acp] + Malonyl-[acyl-carrier protein] <=> 3-Oxohexadecanoyl-[acp] + CO2 + Acyl-carrier protein (R04968, EC 2.3.1.179, 2.3.1.41). Catalysed by 3-oxoacyl-[acyl-carrier-protein] synthase I: fabFc, fabFn; 3-oxoacyl-[acyl-carrier-protein] synthase II: fabB, lpa_02821.
26) 3-Oxohexadecanoyl-[acp] => (3R)-3-Hydroxypalmitoyl-[acyl-carrier protein]. (3R)-3-Hydroxypalmitoyl-[acyl-carrier protein] + NADP+ <=> 3-Oxohexadecanoyl-[acp] + NADPH + H+ (R04543, EC 1.1.1.100). Catalysed by 3-oxoacyl-[acyl-carrier protein] reductase: lpa_02052, lpa_03207.
27) (3R)-3-Hydroxypalmitoyl-[acyl-carrier protein] => trans-Hexadec-2-enoyl-[acp]. (3R)-3-Hydroxypalmitoyl-[acyl-carrier protein] <=> trans-Hexadec-2-enoyl-[acp] + H2O (R04544, EC 4.2.1.59). Catalysed by 3-hydroxyacyl-[acyl-carrier-protein] dehydratase: lpa_00768.
28) trans-Hexadec-2-enoyl-[acp] => Hexadecanoyl-[acp]. Hexadecanoyl-[acp] + NAD+ <=> trans-Hexadec-2-enoyl-[acp] + NADH + H+ (R04969, EC 1.3.1.9). Catalysed by enoyl-[acyl-carrier protein] reductase I: fabI. Alternatively: Hexadecanoyl-[acp] + NADP+ <=> trans-Hexadec-2-enoyl-[acp] + NADPH + H+ (R04970, EC 1.3.1.10, 1.3.1.104). Catalysed by enoyl-[acyl-carrier protein] reductase I: fabI; enoyl-[acyl-carrier protein] reductase III: lpa_00572.

Reaction sequence 2:
1) Palmitoyl-CoA => trans-Hexadec-2-enoyl-CoA. Palmitoyl-CoA + FAD <=> trans-Hexadec-2-enoyl-CoA + FADH2 (R01279, EC 1.3.99.-). Catalysed by acyl-CoA dehydrogenase: caiA (lpa_00506), yafH (lpa_02501).
2) trans-Hexadec-2-enoyl-CoA <=> (S)-3-Hydroxyhexadecanoyl-CoA. (S)-3-Hydroxyhexadecanoyl-CoA <=> trans-Hexadec-2-enoyl-CoA + H2O (R04738, EC 4.2.1.17). Catalysed by 3-hydroxyacyl-CoA dehydrogenase / enoyl-CoA hydratase / 3-hydroxybutyryl-CoA epimerase: yfcX (lpa_02315).
3) (S)-3-Hydroxyhexadecanoyl-CoA <=> 3-Oxopalmitoyl-CoA. (S)-3-Hydroxyhexadecanoyl-CoA + NAD+ <=> 3-Oxopalmitoyl-CoA + NADH + H+ (R04737, EC 1.1.1.35). Catalysed by 3-hydroxyacyl-CoA dehydrogenase / enoyl-CoA hydratase / 3-hydroxybutyryl-CoA epimerase: yfcX; 3-hydroxyacyl-CoA dehydrogenase: lpa_01996.
4) 3-Oxopalmitoyl-CoA <=> Tetradecanoyl-CoA + Acetyl-CoA. Tetradecanoyl-CoA + Acetyl-CoA <=> CoA + 3-Oxopalmitoyl-CoA (R03991, EC 2.3.1.16). Catalysed by acetyl-CoA acyltransferase: lpa_01997.
5) Tetradecanoyl-CoA => trans-Tetradec-2-enoyl-CoA. Tetradecanoyl-CoA + FAD <=> trans-Tetradec-2-enoyl-CoA + FADH2 (R03990, EC 1.3.99.-). Catalysed by acyl-CoA dehydrogenase: caiA, yafH.
6) trans-Tetradec-2-enoyl-CoA <=> (S)-3-Hydroxytetradecanoyl-CoA. (S)-3-Hydroxytetradecanoyl-CoA <=> trans-Tetradec-2-enoyl-CoA + H2O (R04740, EC 4.2.1.17). Catalysed by 3-hydroxyacyl-CoA dehydrogenase / enoyl-CoA hydratase / 3-hydroxybutyryl-CoA epimerase: yfcX.
7) (S)-3-Hydroxytetradecanoyl-CoA <=> 3-Oxotetradecanoyl-CoA. (S)-3-Hydroxytetradecanoyl-CoA + NAD+ <=> 3-Oxotetradecanoyl-CoA + NADH (R04739, EC 1.1.1.35). Catalysed by 3-hydroxyacyl-CoA dehydrogenase / enoyl-CoA hydratase / 3-hydroxybutyryl-CoA epimerase: yfcX; 3-hydroxyacyl-CoA dehydrogenase: lpa_01996.
8) 3-Oxotetradecanoyl-CoA <=> Lauroyl-CoA + Acetyl-CoA. Lauroyl-CoA + Acetyl-CoA <=> CoA + 3-Oxotetradecanoyl-CoA (R03858, EC 2.3.1.16). Catalysed by acetyl-CoA acyltransferase: lpa_01997.
9) Lauroyl-CoA => 2-trans-Dodecenoyl-CoA. Lauroyl-CoA + FAD <=> 2-trans-Dodecenoyl-CoA + FADH2 (R03857, EC 1.3.99.-). Catalysed by acyl-CoA dehydrogenase: caiA, yafH.
10) 2-trans-Dodecenoyl-CoA <=> (S)-3-Hydroxydodecanoyl-CoA. (S)-3-Hydroxydodecanoyl-CoA <=> 2-trans-Dodecenoyl-CoA + H2O (R04170, EC 4.2.1.17). Catalysed by 3-hydroxyacyl-CoA dehydrogenase / enoyl-CoA hydratase / 3-hydroxybutyryl-CoA epimerase: yfcX.
11) (S)-3-Hydroxydodecanoyl-CoA <=> 3-Oxododecanoyl-CoA. (S)-3-Hydroxydodecanoyl-CoA + NAD+ <=> 3-Oxododecanoyl-CoA + NADH + H+ (R04741, EC 1.1.1.35). Catalysed by 3-hydroxyacyl-CoA dehydrogenase / enoyl-CoA hydratase / 3-hydroxybutyryl-CoA epimerase: yfcX; 3-hydroxyacyl-CoA dehydrogenase: lpa_01996.
12) 3-Oxododecanoyl-CoA <=> Decanoyl-CoA + Acetyl-CoA. Decanoyl-CoA + Acetyl-CoA <=> CoA + 3-Oxododecanoyl-CoA (R04742, EC 2.3.1.16). Catalysed by acetyl-CoA acyltransferase: lpa_01997.
13) Decanoyl-CoA => trans-Dec-2-enoyl-CoA. Decanoyl-CoA + FAD <=> trans-Dec-2-enoyl-CoA + FADH2 (R04754, EC 1.3.99.-). Catalysed by acyl-CoA dehydrogenase: caiA, yafH.
14) trans-Dec-2-enoyl-CoA <=> (S)-Hydroxydecanoyl-CoA. (S)-Hydroxydecanoyl-CoA <=> trans-Dec-2-enoyl-CoA + H2O (R04744, EC 4.2.1.17). Catalysed by 3-hydroxyacyl-CoA dehydrogenase / enoyl-CoA hydratase / 3-hydroxybutyryl-CoA epimerase: yfcX.
15) (S)-Hydroxydecanoyl-CoA <=> 3-Oxodecanoyl-CoA. (S)-Hydroxydecanoyl-CoA + NAD+ <=> 3-Oxodecanoyl-CoA + NADH + H+ (R04743, EC 1.1.1.35). Catalysed by 3-hydroxyacyl-CoA dehydrogenase: lpa_01996.
16) 3-Oxodecanoyl-CoA <=> Octanoyl-CoA + Acetyl-CoA. Octanoyl-CoA + Acetyl-CoA <=> CoA + 3-Oxodecanoyl-CoA (R03778, EC 2.3.1.16). Catalysed by acetyl-CoA acyltransferase: lpa_01997.
17) Octanoyl-CoA => trans-Oct-2-enoyl-CoA. Octanoyl-CoA + FAD <=> trans-Oct-2-enoyl-CoA + FADH2 (R03777, EC 1.3.99.-). Catalysed by acyl-CoA dehydrogenase: caiA, yafH.
18) trans-Oct-2-enoyl-CoA <=> (S)-3-Hydroxyoctanoyl-CoA. (S)-3-Hydroxyoctanoyl-CoA <=> trans-Oct-2-enoyl-CoA + H2O (R04746, EC 4.2.1.17). Catalysed by 3-hydroxyacyl-CoA dehydrogenase / enoyl-CoA hydratase / 3-hydroxybutyryl-CoA epimerase: yfcX.
19) (S)-3-Hydroxyoctanoyl-CoA <=> 3-Oxooctanoyl-CoA. (S)-3-Hydroxyoctanoyl-CoA + NAD+ <=> 3-Oxooctanoyl-CoA + NADH + H+ (R04745, EC 1.1.1.35). Catalysed by 3-hydroxyacyl-CoA dehydrogenase / enoyl-CoA hydratase / 3-hydroxybutyryl-CoA epimerase: yfcX; 3-hydroxyacyl-CoA dehydrogenase: lpa_01996.
20) 3-Oxooctanoyl-CoA <=> Hexanoyl-CoA + Acetyl-CoA. Hexanoyl-CoA + Acetyl-CoA <=> CoA + 3-Oxooctanoyl-CoA (R04747, EC 2.3.1.16). Catalysed by acetyl-CoA acyltransferase: lpa_01997.
21) Hexanoyl-CoA => trans-Hex-2-enoyl-CoA. Hexanoyl-CoA + FAD <=> trans-Hex-2-enoyl-CoA + FADH2 (R04751, EC 1.3.99.-). Catalysed by acyl-CoA dehydrogenase: caiA, yafH.
22) trans-Hex-2-enoyl-CoA <=> (S)-Hydroxyhexanoyl-CoA. (S)-Hydroxyhexanoyl-CoA <=> trans-Hex-2-enoyl-CoA + H2O (R04749, EC 4.2.1.17). Catalysed by 3-hydroxyacyl-CoA dehydrogenase / enoyl-CoA hydratase / 3-hydroxybutyryl-CoA epimerase: yfcX.
23) (S)-Hydroxyhexanoyl-CoA <=> 3-Oxohexanoyl-CoA. (S)-Hydroxyhexanoyl-CoA + NAD+ <=> 3-Oxohexanoyl-CoA + NADH + H+ (R04748, EC 1.1.1.35). Catalysed by 3-hydroxyacyl-CoA dehydrogenase / enoyl-CoA hydratase / 3-hydroxybutyryl-CoA epimerase: yfcX; 3-hydroxyacyl-CoA dehydrogenase: lpa_01996.
24) 3-Oxohexanoyl-CoA <=> Butanoyl-CoA + Acetyl-CoA. Acetyl-CoA + Butanoyl-CoA <=> CoA + 3-Oxohexanoyl-CoA (R01177, EC 2.3.1.16, 2.3.1.9). Catalysed by acetyl-CoA C-acetyltransferase: lpa_02316, paaJ (lpa_02637); acetyl-CoA acyltransferase: lpa_01997.
25) Butanoyl-CoA <=> Crotonoyl-CoA. Butanoyl-CoA + FAD <=> FADH2 + Crotonoyl-CoA (R01175, EC 1.3.99.-). Catalysed by acyl-CoA dehydrogenase: caiA, yafH.
26) Crotonoyl-CoA <=> (S)-3-Hydroxybutanoyl-CoA. (S)-3-Hydroxybutanoyl-CoA <=> Crotonoyl-CoA + H2O (R03026, EC 4.2.1.17). Catalysed by 3-hydroxyacyl-CoA dehydrogenase / enoyl-CoA hydratase / 3-hydroxybutyryl-CoA epimerase: yfcX.
27) (S)-3-Hydroxybutanoyl-CoA <=> Acetoacetyl-CoA. (S)-3-Hydroxybutanoyl-CoA + NAD+ <=> Acetoacetyl-CoA + NADH + H+ (R01975, EC 1.1.1.35). Catalysed by 3-hydroxyacyl-CoA dehydrogenase / enoyl-CoA hydratase / 3-hydroxybutyryl-CoA epimerase: yfcX; 3-hydroxyacyl-CoA dehydrogenase: lpa_01996.
28) Acetoacetyl-CoA <=> Acetyl-CoA. 2 Acetyl-CoA <=> CoA + Acetoacetyl-CoA (R00238, EC 2.3.1.16, 2.3.1.9). Catalysed by acetyl-CoA C-acetyltransferase: lpa_02316, paaJ; acetyl-CoA acyltransferase: lpa_01997.

Reaction sequence 3 (genes listed for only part of it):
1) Acetyl-CoA => Malonyl-CoA. ATP + Acetyl-CoA + HCO3- <=> ADP + Orthophosphate + Malonyl-CoA (R00742, EC 6.4.1.2). Catalysed by acetyl-CoA carboxylase, biotin carboxylase subunit: accC (lpa_00709); acetyl-CoA carboxylase carboxyl transferase subunit alpha: accA (lpa_01199); acetyl-CoA carboxylase carboxyl transferase subunit beta: accD (lpa_01982); acetyl-CoA carboxylase biotin carboxyl carrier protein: accB (lpa_00710).
2) Malonyl-CoA => Malonyl-[acyl-carrier protein]. Malonyl-CoA + Acyl-carrier protein <=> CoA + Malonyl-[acyl-carrier protein] (R01626, EC 2.3.1.39). Catalysed by [acyl-carrier-protein] S-malonyltransferase: fabD (lpa_02051), lpa_03544.
3) From the substrate of step 1: Acetyl-CoA => Acetyl-[acyl-carrier protein]. Reaction R01624. No gene is listed for this step.
4) Acetyl-[acyl-carrier protein] + Malonyl-[acyl-carrier protein] => Acetoacetyl-[acp]. Reaction R04355 (fabFc, fabFn, fabB, lpa_02821), as in step 1 of reaction sequence 1.
Alternative to steps 3-4: Acetyl-CoA + Malonyl-[acyl-carrier protein] => Acetoacetyl-[acp]. Acetyl-CoA + Malonyl-[acyl-carrier protein] <=> Acetoacetyl-[acp] + CoA + CO2 (R10707, EC 2.3.1.180). Catalysed by 3-oxoacyl-[acyl-carrier-protein] synthase III: fabH (lpa_02050), lpa_02357, lpa_03202, fabH (lpa_03209).

Further reactions:
Hexadecanoic acid => Palmitoyl-CoA. ATP + Hexadecanoic acid + CoA <=> AMP + Palmitoyl-CoA + Diphosphate (R01280, EC 6.2.1.3). Catalysed by long-chain-fatty-acid---CoA ligase: fAA1 (lpa_01438), lpa_02256, lpa_03204.
Hexadecanoyl-[acp] => 3-Oxostearoyl-[acp]. Hexadecanoyl-[acp] + Malonyl-[acyl-carrier protein] <=> 3-Oxostearoyl-[acp] + Acyl-carrier protein + CO2 (R07762, EC 2.3.1.179, 2.3.1.41). Catalysed by 3-oxoacyl-[acyl-carrier-protein] synthase I: fabFc, fabFn; 3-oxoacyl-[acyl-carrier-protein] synthase II: fabB, lpa_02821.
3-Oxostearoyl-[acp] => (3R)-3-Hydroxyoctadecanoyl-[acyl-carrier protein]. 3-Oxostearoyl-[acp] + NADPH + H+ <=> (3R)-3-Hydroxyoctadecanoyl-[acyl-carrier protein] + NADP+ (R07763, EC 1.1.1.100). Catalysed by 3-oxoacyl-[acyl-carrier protein] reductase: lpa_02052, lpa_03207.
(3R)-3-Hydroxyoctadecanoyl-[acyl-carrier protein] => (2E)-Octadecenoyl-[acp]. (3R)-3-Hydroxyoctadecanoyl-[acyl-carrier protein] <=> (2E)-Octadecenoyl-[acp] + H2O (R07764, EC 2.3.1.-, 4.2.1.-). Catalysed by 3-hydroxyacyl-[acyl-carrier-protein] dehydratase: lpa_00768.
(2E)-Octadecenoyl-[acp] => Octadecanoyl-[acyl-carrier protein]. (2E)-Octadecenoyl-[acp] + NADH + H+ <=> Octadecanoyl-[acyl-carrier protein] + NAD+ (R07765, EC 1.3.1.9). Catalysed by enoyl-[acyl-carrier protein] reductase I: fabI.
Links Stearoyl-CoA and Oleoyl-CoA. Stearoyl-CoA + 2 Ferrocytochrome b5 + Oxygen + 2 H+ <=> Oleoyl-CoA + 2 Ferricytochrome b5 + 2 H2O (R02222, EC 1.14.19.1). Catalysed by stearoyl-CoA desaturase (Delta-9 desaturase): lpa_00440, oLE1 (lpa_00882).

This pathway is Fatty acid metabolism - Legionella pneumophila 2300/99 Alcoy (serogroup 1).
KEGG pathway lpa01212
Class: Pathway map

Modules complete in this genome:
beta-Oxidation, acyl-CoA synthesis (M00086)
Fatty acid biosynthesis, initiation (M00082)
Fatty acid biosynthesis, elongation (M00083)
beta-Oxidation (M00087)
